Fatty acid metabolism - Blochmannia endosymbiont of Camponotus modoc
KEGG pathway bem01212
Organism: Blochmannia endosymbiont of Camponotus modoc (Prokaryotes > Bacteria > Enterobacteria > Blochmanniella)
Projected from a reference pathway through KEGG orthologs, so not all of it need apply to this organism.
Class: Pathway map

Fatty acid biosynthesis, elongation (module M00083, complete in this genome)
1. Acetyl-[acyl-carrier protein] + Malonyl-[acyl-carrier protein] => Acetoacetyl-[acp]. Acetyl-[acyl-carrier protein] + Malonyl-[acyl-carrier protein] <=> Acetoacetyl-[acp] + CO2 + Acyl-carrier protein (R04355, EC 2.3.1.41). Catalysed by 3-oxoacyl-[acyl-carrier-protein] synthase I: fabB (M9396_03195).
2. Acetoacetyl-[acp] => (3R)-3-Hydroxybutanoyl-[acyl-carrier protein]. (3R)-3-Hydroxybutanoyl-[acyl-carrier protein] + NADP+ <=> Acetoacetyl-[acp] + NADPH + H+ (R04533, EC 1.1.1.100). Catalysed by 3-oxoacyl-[acyl-carrier protein] reductase: fabG (M9396_00380).
3. (3R)-3-Hydroxybutanoyl-[acyl-carrier protein] => But-2-enoyl-[acyl-carrier protein]. (3R)-3-Hydroxybutanoyl-[acyl-carrier protein] <=> But-2-enoyl-[acyl-carrier protein] + H2O (R04428, EC 4.2.1.59). Catalysed by 3-hydroxyacyl-[acyl-carrier protein] dehydratase / trans-2-decenoyl-[acyl-carrier protein] isomerase: fabA (M9396_00295); 3-hydroxyacyl-[acyl-carrier-protein] dehydratase: fabZ (M9396_01015).
4. But-2-enoyl-[acyl-carrier protein] => Butyryl-[acp]. Butyryl-[acp] + NAD+ <=> But-2-enoyl-[acyl-carrier protein] + NADH + H+ (R04429, EC 1.3.1.9). Catalysed by enoyl-[acyl-carrier protein] reductase I: M9396_00275. Alternatively: Butyryl-[acp] + NADP+ <=> But-2-enoyl-[acyl-carrier protein] + NADPH + H+ (R04430, EC 1.3.1.10). Catalysed by enoyl-[acyl-carrier protein] reductase I: M9396_00275.
5. Butyryl-[acp] + Malonyl-[acyl-carrier protein] => 3-Oxohexanoyl-[acp]. Butyryl-[acp] + Malonyl-[acyl-carrier protein] <=> 3-Oxohexanoyl-[acp] + CO2 + Acyl-carrier protein (R04952, EC 2.3.1.41). Catalysed by 3-oxoacyl-[acyl-carrier-protein] synthase I: fabB.
6. 3-Oxohexanoyl-[acp] => (3R)-3-Hydroxyhexanoyl-[acyl-carrier protein]. (3R)-3-Hydroxyhexanoyl-[acyl-carrier protein] + NADP+ <=> 3-Oxohexanoyl-[acp] + NADPH + H+ (R04953, EC 1.1.1.100). Catalysed by 3-oxoacyl-[acyl-carrier protein] reductase: fabG.
7. (3R)-3-Hydroxyhexanoyl-[acyl-carrier protein] => trans-Hex-2-enoyl-[acp]. (3R)-3-Hydroxyhexanoyl-[acyl-carrier protein] <=> trans-Hex-2-enoyl-[acp] + H2O (R04954, EC 4.2.1.59). Catalysed by 3-hydroxyacyl-[acyl-carrier protein] dehydratase / trans-2-decenoyl-[acyl-carrier protein] isomerase: fabA; 3-hydroxyacyl-[acyl-carrier-protein] dehydratase: fabZ.
8. trans-Hex-2-enoyl-[acp] => Hexanoyl-[acp]. Hexanoyl-[acp] + NAD+ <=> trans-Hex-2-enoyl-[acp] + NADH + H+ (R04955, EC 1.3.1.9). Catalysed by enoyl-[acyl-carrier protein] reductase I: M9396_00275. Alternatively: Hexanoyl-[acp] + NADP+ <=> trans-Hex-2-enoyl-[acp] + NADPH + H+ (R04956, EC 1.3.1.10). Catalysed by enoyl-[acyl-carrier protein] reductase I: M9396_00275.
9. Hexanoyl-[acp] + Malonyl-[acyl-carrier protein] => 3-Oxooctanoyl-[acp]. Hexanoyl-[acp] + Malonyl-[acyl-carrier protein] <=> 3-Oxooctanoyl-[acp] + CO2 + Acyl-carrier protein (R04957, EC 2.3.1.41). Catalysed by 3-oxoacyl-[acyl-carrier-protein] synthase I: fabB.
10. 3-Oxooctanoyl-[acp] => (3R)-3-Hydroxyoctanoyl-[acyl-carrier protein]. (3R)-3-Hydroxyoctanoyl-[acyl-carrier protein] + NADP+ <=> 3-Oxooctanoyl-[acp] + NADPH + H+ (R04536, EC 1.1.1.100). Catalysed by 3-oxoacyl-[acyl-carrier protein] reductase: fabG.
11. (3R)-3-Hydroxyoctanoyl-[acyl-carrier protein] => trans-Oct-2-enoyl-[acp]. (3R)-3-Hydroxyoctanoyl-[acyl-carrier protein] <=> trans-Oct-2-enoyl-[acp] + H2O (R04537, EC 4.2.1.59). Catalysed by 3-hydroxyacyl-[acyl-carrier protein] dehydratase / trans-2-decenoyl-[acyl-carrier protein] isomerase: fabA; 3-hydroxyacyl-[acyl-carrier-protein] dehydratase: fabZ.
12. trans-Oct-2-enoyl-[acp] => Octanoyl-[acp]. Octanoyl-[acp] + NAD+ <=> trans-Oct-2-enoyl-[acp] + NADH + H+ (R04958, EC 1.3.1.9). Catalysed by enoyl-[acyl-carrier protein] reductase I: M9396_00275. Alternatively: Octanoyl-[acp] + NADP+ <=> trans-Oct-2-enoyl-[acp] + NADPH + H+ (R04959, EC 1.3.1.10). Catalysed by enoyl-[acyl-carrier protein] reductase I: M9396_00275.
13. Octanoyl-[acp] + Malonyl-[acyl-carrier protein] => 3-Oxodecanoyl-[acp]. Octanoyl-[acp] + Malonyl-[acyl-carrier protein] <=> 3-Oxodecanoyl-[acp] + CO2 + Acyl-carrier protein (R04960, EC 2.3.1.41). Catalysed by 3-oxoacyl-[acyl-carrier-protein] synthase I: fabB.
14. 3-Oxodecanoyl-[acp] => (3R)-3-Hydroxydecanoyl-[acyl-carrier protein]. (3R)-3-Hydroxydecanoyl-[acyl-carrier protein] + NADP+ <=> 3-Oxodecanoyl-[acp] + NADPH (R04534, EC 1.1.1.100). Catalysed by 3-oxoacyl-[acyl-carrier protein] reductase: fabG.
15. (3R)-3-Hydroxydecanoyl-[acyl-carrier protein] => trans-Dec-2-enoyl-[acp]. (3R)-3-Hydroxydecanoyl-[acyl-carrier protein] <=> trans-Dec-2-enoyl-[acp] + H2O (R04535, EC 4.2.1.59). Catalysed by 3-hydroxyacyl-[acyl-carrier protein] dehydratase / trans-2-decenoyl-[acyl-carrier protein] isomerase: fabA; 3-hydroxyacyl-[acyl-carrier-protein] dehydratase: fabZ.
16. trans-Dec-2-enoyl-[acp] => Decanoyl-[acp]. Decanoyl-[acp] + NAD+ <=> trans-Dec-2-enoyl-[acp] + NADH + H+ (R04961, EC 1.3.1.9). Catalysed by enoyl-[acyl-carrier protein] reductase I: M9396_00275. Alternatively: Decanoyl-[acp] + NADP+ <=> trans-Dec-2-enoyl-[acp] + NADPH + H+ (R04962, EC 1.3.1.10). Catalysed by enoyl-[acyl-carrier protein] reductase I: M9396_00275.
17. Decanoyl-[acp] + Malonyl-[acyl-carrier protein] => 3-Oxododecanoyl-[acp]. Decanoyl-[acp] + Malonyl-[acyl-carrier protein] <=> 3-Oxododecanoyl-[acp] + CO2 + Acyl-carrier protein (R04963, EC 2.3.1.41). Catalysed by 3-oxoacyl-[acyl-carrier-protein] synthase I: fabB.
18. 3-Oxododecanoyl-[acp] => (3R)-3-Hydroxydodecanoyl-[acyl-carrier protein]. (3R)-3-Hydroxydodecanoyl-[acyl-carrier protein] + NADP+ <=> 3-Oxododecanoyl-[acp] + NADPH + H+ (R04964, EC 1.1.1.100). Catalysed by 3-oxoacyl-[acyl-carrier protein] reductase: fabG.
19. (3R)-3-Hydroxydodecanoyl-[acyl-carrier protein] => trans-Dodec-2-enoyl-[acp]. (3R)-3-Hydroxydodecanoyl-[acyl-carrier protein] <=> trans-Dodec-2-enoyl-[acp] + H2O (R04965, EC 4.2.1.59). Catalysed by 3-hydroxyacyl-[acyl-carrier protein] dehydratase / trans-2-decenoyl-[acyl-carrier protein] isomerase: fabA; 3-hydroxyacyl-[acyl-carrier-protein] dehydratase: fabZ.
20. trans-Dodec-2-enoyl-[acp] => Dodecanoyl-[acyl-carrier protein]. Dodecanoyl-[acyl-carrier protein] + NAD+ <=> trans-Dodec-2-enoyl-[acp] + NADH + H+ (R04724, EC 1.3.1.9). Catalysed by enoyl-[acyl-carrier protein] reductase I: M9396_00275. Alternatively: Dodecanoyl-[acyl-carrier protein] + NADP+ <=> trans-Dodec-2-enoyl-[acp] + NADPH + H+ (R04725, EC 1.3.1.10). Catalysed by enoyl-[acyl-carrier protein] reductase I: M9396_00275.
21. Dodecanoyl-[acyl-carrier protein] + Malonyl-[acyl-carrier protein] => 3-Oxotetradecanoyl-[acp]. Dodecanoyl-[acyl-carrier protein] + Malonyl-[acyl-carrier protein] <=> 3-Oxotetradecanoyl-[acp] + CO2 + Acyl-carrier protein (R04726, EC 2.3.1.41). Catalysed by 3-oxoacyl-[acyl-carrier-protein] synthase I: fabB.
22. 3-Oxotetradecanoyl-[acp] => (3R)-3-Hydroxytetradecanoyl-[acyl-carrier protein]. (3R)-3-Hydroxytetradecanoyl-[acyl-carrier protein] + NADP+ <=> 3-Oxotetradecanoyl-[acp] + NADPH + H+ (R04566, EC 1.1.1.100). Catalysed by 3-oxoacyl-[acyl-carrier protein] reductase: fabG.
23. (3R)-3-Hydroxytetradecanoyl-[acyl-carrier protein] => trans-Tetradec-2-enoyl-[acp]. (3R)-3-Hydroxytetradecanoyl-[acyl-carrier protein] <=> trans-Tetradec-2-enoyl-[acp] + H2O (R04568, EC 4.2.1.59). Catalysed by 3-hydroxyacyl-[acyl-carrier protein] dehydratase / trans-2-decenoyl-[acyl-carrier protein] isomerase: fabA; 3-hydroxyacyl-[acyl-carrier-protein] dehydratase: fabZ.
24. trans-Tetradec-2-enoyl-[acp] => Tetradecanoyl-[acp]. Tetradecanoyl-[acp] + NAD+ <=> trans-Tetradec-2-enoyl-[acp] + NADH + H+ (R04966, EC 1.3.1.9). Catalysed by enoyl-[acyl-carrier protein] reductase I: M9396_00275. Alternatively: Tetradecanoyl-[acp] + NADP+ <=> trans-Tetradec-2-enoyl-[acp] + NADPH + H+ (R04967, EC 1.3.1.10). Catalysed by enoyl-[acyl-carrier protein] reductase I: M9396_00275.
25. Tetradecanoyl-[acp] + Malonyl-[acyl-carrier protein] => 3-Oxohexadecanoyl-[acp]. Tetradecanoyl-[acp] + Malonyl-[acyl-carrier protein] <=> 3-Oxohexadecanoyl-[acp] + CO2 + Acyl-carrier protein (R04968, EC 2.3.1.41). Catalysed by 3-oxoacyl-[acyl-carrier-protein] synthase I: fabB.
26. 3-Oxohexadecanoyl-[acp] => (3R)-3-Hydroxypalmitoyl-[acyl-carrier protein]. (3R)-3-Hydroxypalmitoyl-[acyl-carrier protein] + NADP+ <=> 3-Oxohexadecanoyl-[acp] + NADPH + H+ (R04543, EC 1.1.1.100). Catalysed by 3-oxoacyl-[acyl-carrier protein] reductase: fabG.
27. (3R)-3-Hydroxypalmitoyl-[acyl-carrier protein] => trans-Hexadec-2-enoyl-[acp]. (3R)-3-Hydroxypalmitoyl-[acyl-carrier protein] <=> trans-Hexadec-2-enoyl-[acp] + H2O (R04544, EC 4.2.1.59). Catalysed by 3-hydroxyacyl-[acyl-carrier protein] dehydratase / trans-2-decenoyl-[acyl-carrier protein] isomerase: fabA; 3-hydroxyacyl-[acyl-carrier-protein] dehydratase: fabZ.
28. trans-Hexadec-2-enoyl-[acp] => Hexadecanoyl-[acp]. Hexadecanoyl-[acp] + NAD+ <=> trans-Hexadec-2-enoyl-[acp] + NADH + H+ (R04969, EC 1.3.1.9). Catalysed by enoyl-[acyl-carrier protein] reductase I: M9396_00275. Alternatively: Hexadecanoyl-[acp] + NADP+ <=> trans-Hexadec-2-enoyl-[acp] + NADPH + H+ (R04970, EC 1.3.1.10). Catalysed by enoyl-[acyl-carrier protein] reductase I: M9396_00275.

Fatty acid biosynthesis, initiation (module M00082, complete in this genome)
1. Acetyl-CoA => Malonyl-CoA. ATP + Acetyl-CoA + HCO3- <=> ADP + Orthophosphate + Malonyl-CoA (R00742, EC 6.4.1.2). Catalysed by acetyl-CoA carboxylase, biotin carboxylase subunit: accC (M9396_00970); acetyl-CoA carboxylase carboxyl transferase subunit alpha: accA (M9396_00990); acetyl-CoA carboxylase carboxyl transferase subunit beta: accD (M9396_03210); acetyl-CoA carboxylase biotin carboxyl carrier protein: accB (M9396_00965).
2. Malonyl-CoA => Malonyl-[acyl-carrier protein]. Malonyl-CoA + Acyl-carrier protein <=> CoA + Malonyl-[acyl-carrier protein] (R01626, EC 2.3.1.39). Catalysed by [acyl-carrier-protein] S-malonyltransferase: fabD (M9396_00375).
3. From the substrate of step 1: Acetyl-CoA => Acetyl-[acyl-carrier protein]. Reaction R01624. No gene is listed for this step.
4. Acetyl-[acyl-carrier protein] + Malonyl-[acyl-carrier protein] => Acetoacetyl-[acp]. Reaction R04355 (fabB), as in step 1 of module M00083.
- Alternative to steps 3-4: Acetyl-CoA + Malonyl-[acyl-carrier protein] => Acetoacetyl-[acp]. Acetyl-CoA + Malonyl-[acyl-carrier protein] <=> Acetoacetyl-[acp] + CoA + CO2 (R10707, EC 2.3.1.180). Catalysed by 3-oxoacyl-[acyl-carrier-protein] synthase III: M9396_00370.

Further reactions
- Hexadecanoyl-[acp] => 3-Oxostearoyl-[acp]. Hexadecanoyl-[acp] + Malonyl-[acyl-carrier protein] <=> 3-Oxostearoyl-[acp] + Acyl-carrier protein + CO2 (R07762, EC 2.3.1.41). Catalysed by 3-oxoacyl-[acyl-carrier-protein] synthase I: fabB.
- 3-Oxostearoyl-[acp] => (3R)-3-Hydroxyoctadecanoyl-[acyl-carrier protein]. 3-Oxostearoyl-[acp] + NADPH + H+ <=> (3R)-3-Hydroxyoctadecanoyl-[acyl-carrier protein] + NADP+ (R07763, EC 1.1.1.100). Catalysed by 3-oxoacyl-[acyl-carrier protein] reductase: fabG.
- (3R)-3-Hydroxyoctadecanoyl-[acyl-carrier protein] => (2E)-Octadecenoyl-[acp]. (3R)-3-Hydroxyoctadecanoyl-[acyl-carrier protein] <=> (2E)-Octadecenoyl-[acp] + H2O (R07764, EC 2.3.1.-, 4.2.1.-). Catalysed by 3-hydroxyacyl-[acyl-carrier-protein] dehydratase: fabZ.
- (2E)-Octadecenoyl-[acp] => Octadecanoyl-[acyl-carrier protein]. (2E)-Octadecenoyl-[acp] + NADH + H+ <=> Octadecanoyl-[acyl-carrier protein] + NAD+ (R07765, EC 1.3.1.9). Catalysed by enoyl-[acyl-carrier protein] reductase I: M9396_00275.

Modules complete in this genome
- Fatty acid biosynthesis, initiation (M00082)
- Fatty acid biosynthesis, elongation (M00083)
